stearate biosynthesis II (bacteria and plants) in an organism or community that the file does not name
Subsystem of Cecum.out.p_ctg.gfa.seq.fa.len.circular.fa.045 (ParkinsonLab/ChickenGIT_modeling), a genome-scale metabolic model of an organism or community that the file does not name. It holds 65 reactions and 4 genes.

reaction | equation | compartment | EC | gene rule | PMID
Butanoate:CoA ligase (AMP-forming) | ATP + CoA + Butyrate -> PPi + H+ + AMP + Butyryl-CoA | cytosol | 6.2.1.2, 6.2.1.3 | Cecum_out_p_ctg_gfa_seq_fa_len_circular__623840_622197 or Cecum_out_p_ctg_gfa_seq_fa_len_circular__780876_779227 | -
Palmitate:CoA ligase (AMP-forming) | ATP + CoA + Palmitate -> PPi + H+ + AMP + Palmitoyl-CoA | cytosol | 6.2.1.2, 6.2.1.3 | Cecum_out_p_ctg_gfa_seq_fa_len_circular__623840_622197 or Cecum_out_p_ctg_gfa_seq_fa_len_circular__780876_779227 | -
FACOAL140(ISO) | ATP + CoA + fa1 -> PPi + AMP + fa1coa | cytosol | 6.2.1.2, 6.2.1.3 | Cecum_out_p_ctg_gfa_seq_fa_len_circular__623840_622197 or Cecum_out_p_ctg_gfa_seq_fa_len_circular__780876_779227 | -
FACOAL150(anteiso) | ATP + CoA + fa4 -> PPi + AMP + fa4coa | cytosol | 6.2.1.2, 6.2.1.3 | Cecum_out_p_ctg_gfa_seq_fa_len_circular__623840_622197 or Cecum_out_p_ctg_gfa_seq_fa_len_circular__780876_779227 | -
FACOAL150(ISO) | ATP + CoA + fa3 -> PPi + AMP + fa3coa | cytosol | 6.2.1.2, 6.2.1.3 | Cecum_out_p_ctg_gfa_seq_fa_len_circular__623840_622197 or Cecum_out_p_ctg_gfa_seq_fa_len_circular__780876_779227 | -
FACOAL160(ISO) | ATP + CoA + fa6 -> PPi + AMP + fa6coa | cytosol | 6.2.1.2, 6.2.1.3 | Cecum_out_p_ctg_gfa_seq_fa_len_circular__623840_622197 or Cecum_out_p_ctg_gfa_seq_fa_len_circular__780876_779227 | -
FACOAL170(anteiso) | ATP + CoA + fa12 -> PPi + AMP + fa12coa | cytosol | 6.2.1.2, 6.2.1.3 | Cecum_out_p_ctg_gfa_seq_fa_len_circular__623840_622197 or Cecum_out_p_ctg_gfa_seq_fa_len_circular__780876_779227 | -
FACOAL170(ISO) | ATP + CoA + fa11 -> PPi + AMP + fa11coa | cytosol | 6.2.1.2, 6.2.1.3 | Cecum_out_p_ctg_gfa_seq_fa_len_circular__623840_622197 or Cecum_out_p_ctg_gfa_seq_fa_len_circular__780876_779227 | -
Butyryl-[acyl-carrier protein]:malonyl-CoA C-acyltransferase(decarboxylating, oxoacyl- and enoyl-reducing) | H+ + NADH + But-2-enoyl-[acyl-carrier protein] -> NAD + Butyryl-ACP | cytosol | 2.3.1.85, 2.3.1.86 | Cecum_out_p_ctg_gfa_seq_fa_len_circular__623714_622158 | -
butyryl-[acyl-carrier protein]:malonyl-[acyl-carrier-protein] C-acyltransferase (decarboxylating) | H+ + Butyryl-ACP + Malonyl-acyl-carrierprotein- -> CO2 + 3-Oxohexanoyl-[acp] + ACP | cytosol | 2.3.1.85, 2.3.1.86 | Cecum_out_p_ctg_gfa_seq_fa_len_circular__623714_622158 | -
(3R)-3-Hydroxyhexanoyl-[acyl-carrier-protein]:NADP+ oxidoreductase | NADP + D-3-Hydroxyhexanoyl-[acp] <-> H+ + NADPH + 3-Oxohexanoyl-[acp] | cytosol | 2.3.1.85, 2.3.1.86 | Cecum_out_p_ctg_gfa_seq_fa_len_circular__623714_622158 | -
Dodecanoyl-[acyl-carrier protein]:malonyl-CoA C-acyltransferase(decarboxylating, oxoacyl- and enoyl-reducing) | H+ + NADH + (2E)-Dodecenoyl-[acp] -> NAD + Dodecanoyl-ACP | cytosol | 2.3.1.85, 2.3.1.86 | Cecum_out_p_ctg_gfa_seq_fa_len_circular__623714_622158 | -
dodecanoyl-[acyl-carrier-protein]:malonyl-[acyl-carrier-protein] C-acyltransferase (decarboxylating) | H+ + Dodecanoyl-ACP + Malonyl-acyl-carrierprotein- -> CO2 + 3-oxotetradecanoyl-acp + ACP | cytosol | 2.3.1.85, 2.3.1.86 | Cecum_out_p_ctg_gfa_seq_fa_len_circular__623714_622158 | -
(3R)-3-Hydroxytetradecanoyl-[acyl-carrier-protein]:NADP+ oxidoreductase | NADP + HMA <-> H+ + NADPH + 3-oxotetradecanoyl-acp | cytosol | 2.3.1.85, 2.3.1.86 | Cecum_out_p_ctg_gfa_seq_fa_len_circular__623714_622158 | -
Dodecanoyl-[acyl-carrier-protein] hydrolase | H2O + Dodecanoyl-ACP -> H+ + ACP + ddca | cytosol | 3.1.2.21 | Cecum_out_p_ctg_gfa_seq_fa_len_circular__1704672_1706837 | -
acyl-coenzyme A ligase | ATP + CoA + ddca -> PPi + H+ + AMP + Lauroyl-CoA | cytosol | 6.2.1.2, 6.2.1.3 | Cecum_out_p_ctg_gfa_seq_fa_len_circular__623840_622197 or Cecum_out_p_ctg_gfa_seq_fa_len_circular__780876_779227 | -
(3R)-3-Hydroxybutanoyl-[acyl-carrier-protein] hydro-lyase | D-3-Hydroxyhexanoyl-[acp] <-> H2O + (2E)-Hexenoyl-[acp] | cytosol | 2.3.1.85, 2.3.1.86 | Cecum_out_p_ctg_gfa_seq_fa_len_circular__623714_622158 | -
Hexanoyl-[acyl-carrier protein]:malonyl-CoA C-acyltransferase(decarboxylating, oxoacyl- and enoyl-reducing) | H+ + NADH + (2E)-Hexenoyl-[acp] -> NAD + Hexanoyl-ACP | cytosol | 2.3.1.85, 2.3.1.86 | Cecum_out_p_ctg_gfa_seq_fa_len_circular__623714_622158 | -
hexanoyl-[acyl-carrier protein]:malonyl-[acyl-carrier-protein] C-acyltransferase (decarboxylating) | H+ + Hexanoyl-ACP + Malonyl-acyl-carrierprotein- -> CO2 + 3-oxooctanoyl-acp + ACP | cytosol | 2.3.1.85, 2.3.1.86 | Cecum_out_p_ctg_gfa_seq_fa_len_circular__623714_622158 | -
(3R)-3-Hydroxyoctanoyl-[acyl-carrier-protein]:NADP+ oxidoreductase | NADP + (R)-3-Hydroxyoctanoyl-[acyl-carrier protein] <-> H+ + NADPH + 3-oxooctanoyl-acp | cytosol | 2.3.1.85, 2.3.1.86 | Cecum_out_p_ctg_gfa_seq_fa_len_circular__623714_622158 | -
(3R)-3-Hydroxypalmitoyl-[acyl-carrier-protein] hydro-lyase | R-3-hydroxypalmitoyl-acyl-carrierprotein- <-> H2O + (2E)-Hexadecenoyl-[acp] | cytosol | 2.3.1.85, 2.3.1.86 | Cecum_out_p_ctg_gfa_seq_fa_len_circular__623714_622158 | -
Hexadecanoyl-[acyl-carrier protein]:malonyl-CoA C-acyltransferase(decarboxylating, oxoacyl- and enoyl-reducing) | H+ + NADH + (2E)-Hexadecenoyl-[acp] -> NAD + hexadecanoyl-acp | cytosol | 2.3.1.85, 2.3.1.86 | Cecum_out_p_ctg_gfa_seq_fa_len_circular__623714_622158 | -
(3R)-3-Hydroxybutanoyl-[acyl-carrier-protein] hydro-lyase | (R)-3-Hydroxyoctanoyl-[acyl-carrier protein] -> H2O + (2E)-Octenoyl-[acp] | cytosol | 2.3.1.85, 2.3.1.86 | Cecum_out_p_ctg_gfa_seq_fa_len_circular__623714_622158 | -
Octanoyl-[acyl-carrier protein]:malonyl-CoA C-acyltransferase(decarboxylating, oxoacyl- and enoyl-reducing) | H+ + NADH + (2E)-Octenoyl-[acp] -> NAD + Octanoyl-ACP | cytosol | 2.3.1.85, 2.3.1.86 | Cecum_out_p_ctg_gfa_seq_fa_len_circular__623714_622158 | -
Octanoyl-[acyl-carrier protein]:malonyl-[acyl-carrier-protein] C-acyltransferase (decarboxylating) | H+ + Octanoyl-ACP + Malonyl-acyl-carrierprotein- -> CO2 + 3-oxodecanoyl-acp + ACP | cytosol | 2.3.1.85, 2.3.1.86 | Cecum_out_p_ctg_gfa_seq_fa_len_circular__623714_622158 | -
(3R)-3-Hydroxydecanoyl-[acyl-carrier-protein]:NADP+ oxidoreductase | H+ + NADPH + 3-oxodecanoyl-acp -> NADP + (R)-3-Hydroxydecanoyl-[acyl-carrier protein] | cytosol | 2.3.1.85, 2.3.1.86 | Cecum_out_p_ctg_gfa_seq_fa_len_circular__623714_622158 | -
(3R)-3-Hydroxybutanoyl-[acyl-carrier-protein] hydro-lyase | (R)-3-Hydroxydecanoyl-[acyl-carrier protein] <-> H2O + (2E)-Decenoyl-[acp] | cytosol | 2.3.1.85, 2.3.1.86 | Cecum_out_p_ctg_gfa_seq_fa_len_circular__623714_622158 | -
Decanoyl-[acyl-carrier protein]:malonyl-CoA C-acyltransferase(decarboxylating, oxoacyl- and enoyl-reducing) | H+ + NADH + (2E)-Decenoyl-[acp] -> NAD + Decanoyl-ACP | cytosol | 2.3.1.85, 2.3.1.86 | Cecum_out_p_ctg_gfa_seq_fa_len_circular__623714_622158 | -
Decanoyl-[acyl-carrier protein]:malonyl-[acyl-carrier-protein] C-acyltransferase (decarboxylating) | H+ + Decanoyl-ACP + Malonyl-acyl-carrierprotein- -> CO2 + 3-oxododecanoyl-acp + ACP | cytosol | 2.3.1.85, 2.3.1.86 | Cecum_out_p_ctg_gfa_seq_fa_len_circular__623714_622158 | -
(3R)-3-Hydroxydodecanoyl-[acyl-carrier-protein]:NADP+ oxidoreductase | NADP + D-3-Hydroxydodecanoyl-[acp] <-> H+ + NADPH + 3-oxododecanoyl-acp | cytosol | 2.3.1.85, 2.3.1.86 | Cecum_out_p_ctg_gfa_seq_fa_len_circular__623714_622158 | -
fatty-acyl-ACP hydrolase | H2O + Decanoyl-ACP -> H+ + ACP + Decanoate | cytosol | 3.1.2.14 | - | -
fatty-acid--CoA ligase (decanoate), peroxisomal | ATP + CoA + Decanoate -> PPi + H+ + AMP + Decanoyl-CoA | cytosol | 6.2.1.2, 6.2.1.3 | Cecum_out_p_ctg_gfa_seq_fa_len_circular__623840_622197 or Cecum_out_p_ctg_gfa_seq_fa_len_circular__780876_779227 | -
fatty-acyl-ACP hydrolase | H2O + Octanoyl-ACP -> H+ + ACP + octanoate | cytosol | 3.1.2.14 | - | -
octanoyl-CoA ligase | ATP + CoA + octanoate -> PPi + H+ + AMP + Octanoyl-CoA | cytosol | 6.2.1.2, 6.2.1.3 | Cecum_out_p_ctg_gfa_seq_fa_len_circular__623840_622197 or Cecum_out_p_ctg_gfa_seq_fa_len_circular__780876_779227 | -
(3R)-3-Hydroxypalmitoyl-[acyl-carrier-protein] hydro-lyase | HMA <-> H2O + (2E)-Tetradecenoyl-[acp] | cytosol | 2.3.1.85, 2.3.1.86 | Cecum_out_p_ctg_gfa_seq_fa_len_circular__623714_622158 | -
Tetradecanoyl-[acyl-carrier protein]:malonyl-CoA C-acyltransferase(decarboxylating, oxoacyl- and enoyl-reducing) | H+ + NADH + (2E)-Tetradecenoyl-[acp] -> NAD + Myristoyl-ACP | cytosol | 2.3.1.85, 2.3.1.86 | Cecum_out_p_ctg_gfa_seq_fa_len_circular__623714_622158 | -
Tetradecanoyl-[acyl-carrier protein]:malonyl-[acyl-carrier-protein] C-acyltransferase (decarboxylating) | H+ + Myristoyl-ACP + Malonyl-acyl-carrierprotein- -> CO2 + 3-oxohexadecanoyl-acp + ACP | cytosol | 2.3.1.85, 2.3.1.86 | Cecum_out_p_ctg_gfa_seq_fa_len_circular__623714_622158 | -
(3R)-3-Hydroxypalmitoyl-[acyl-carrier-protein]:NADP+ oxidoreductase | NADP + R-3-hydroxypalmitoyl-acyl-carrierprotein- <-> H+ + NADPH + 3-oxohexadecanoyl-acp | cytosol | 2.3.1.85, 2.3.1.86 | Cecum_out_p_ctg_gfa_seq_fa_len_circular__623714_622158 | -
fatty-acyl-ACP hydrolase | H2O + Myristoyl-ACP -> H+ + ACP + Myristic acid | cytosol | 3.1.2.14 | - | -
acyl-coenzyme A ligase | ATP + CoA + Myristic acid -> PPi + H+ + AMP + Myristoyl-CoA | cytosol | 6.2.1.2, 6.2.1.3 | Cecum_out_p_ctg_gfa_seq_fa_len_circular__623840_622197 or Cecum_out_p_ctg_gfa_seq_fa_len_circular__780876_779227 | -
(3R)-3-Hydroxybutanoyl-[acyl-carrier protein]:NADP+ oxidoreductase | NADP + (R)-3-Hydroxybutanoyl-[acyl-carrier protein] <-> H+ + NADPH + Acetoacetyl-ACP | cytosol | 2.3.1.85, 2.3.1.86 | Cecum_out_p_ctg_gfa_seq_fa_len_circular__623714_622158 | -
Acyl-[acyl-carrier-protein]:malonyl-[acyl-carrier-protein] C-acyltransferase (decarboxylating) | H+ + Malonyl-acyl-carrierprotein- + Acetyl-ACP -> CO2 + Acetoacetyl-ACP + ACP | cytosol | 2.3.1.85, 2.3.1.86 | Cecum_out_p_ctg_gfa_seq_fa_len_circular__623714_622158 | -
fatty-acid-CoA ligase (decanoate transport via vectoral Co-A coupling) | ATP [cytosol] + CoA [cytosol] + H+ [extracellular space] + Decanoate [extracellular space] -> PPi [cytosol] + 2 H+ [cytosol] + AMP [cytosol] + Decanoyl-CoA [cytosol] | several | 6.2.1.2, 6.2.1.3 | Cecum_out_p_ctg_gfa_seq_fa_len_circular__623840_622197 or Cecum_out_p_ctg_gfa_seq_fa_len_circular__780876_779227 | -
fatty-acid-CoA ligase (dodecanoate transport via vectoral Co-A coupling) | ATP [cytosol] + CoA [cytosol] + H+ [extracellular space] + ddca [extracellular space] -> PPi [cytosol] + 2 H+ [cytosol] + AMP [cytosol] + Lauroyl-CoA [cytosol] | several | 6.2.1.2, 6.2.1.3 | Cecum_out_p_ctg_gfa_seq_fa_len_circular__623840_622197 or Cecum_out_p_ctg_gfa_seq_fa_len_circular__780876_779227 | -
fatty-acid-CoA ligase (tetradecanoate transport via vectoral Co-A coupling) | ATP [cytosol] + CoA [cytosol] + H+ [extracellular space] + Myristic acid [extracellular space] -> PPi [cytosol] + 2 H+ [cytosol] + AMP [cytosol] + Myristoyl-CoA [cytosol] | several | 6.2.1.2, 6.2.1.3 | Cecum_out_p_ctg_gfa_seq_fa_len_circular__623840_622197 or Cecum_out_p_ctg_gfa_seq_fa_len_circular__780876_779227 | -
fatty-acid-CoA ligase (tetradecenoate transport via vectoral Co-A coupling) | ATP [cytosol] + CoA [cytosol] + H+ [extracellular space] + tetradecenoate [extracellular space] -> PPi [cytosol] + H+ [cytosol] + AMP [cytosol] + Tetradecenoyl-CoA [cytosol] | several | 6.2.1.2, 6.2.1.3 | Cecum_out_p_ctg_gfa_seq_fa_len_circular__623840_622197 or Cecum_out_p_ctg_gfa_seq_fa_len_circular__780876_779227 | -
fatty-acid-CoA ligase (hexadecanoate transport via vectoral Co-A coupling) | ATP [cytosol] + CoA [cytosol] + H+ [extracellular space] + Palmitate [extracellular space] -> PPi [cytosol] + 2 H+ [cytosol] + AMP [cytosol] + Palmitoyl-CoA [cytosol] | several | 6.2.1.2, 6.2.1.3 | Cecum_out_p_ctg_gfa_seq_fa_len_circular__623840_622197 or Cecum_out_p_ctg_gfa_seq_fa_len_circular__780876_779227 | -
fatty-acid-CoA ligase (hexadecenoate transport via vectoral Co-A coupling) | ATP [cytosol] + CoA [cytosol] + H+ [extracellular space] + hexadecenoate [extracellular space] -> PPi [cytosol] + H+ [cytosol] + AMP [cytosol] + Hexadecenoyl-CoA [cytosol] | several | 6.2.1.2, 6.2.1.3 | Cecum_out_p_ctg_gfa_seq_fa_len_circular__623840_622197 or Cecum_out_p_ctg_gfa_seq_fa_len_circular__780876_779227 | -
fatty-acid-CoA ligase (octadecanoate transport via vectoral Co-A coupling) | ATP [cytosol] + CoA [cytosol] + H+ [extracellular space] + ocdca [extracellular space] -> PPi [cytosol] + 2 H+ [cytosol] + AMP [cytosol] + strcoa [cytosol] | several | 6.2.1.2, 6.2.1.3 | Cecum_out_p_ctg_gfa_seq_fa_len_circular__623840_622197 or Cecum_out_p_ctg_gfa_seq_fa_len_circular__780876_779227 | -
fatty-acid-CoA ligase (octadecenoate transport via vectoral Co-A coupling) | ATP [cytosol] + CoA [cytosol] + H+ [extracellular space] + octadecenoate [extracellular space] -> PPi [cytosol] + H+ [cytosol] + AMP [cytosol] + Octadecenoyl-CoA [cytosol] | several | 6.2.1.2, 6.2.1.3 | Cecum_out_p_ctg_gfa_seq_fa_len_circular__623840_622197 or Cecum_out_p_ctg_gfa_seq_fa_len_circular__780876_779227 | -
fatty-acid-CoA ligase (hexanoate transport via vectoral Co-A coupling) | ATP [cytosol] + CoA [cytosol] + H+ [extracellular space] + Hexanoate [extracellular space] -> PPi [cytosol] + 2 H+ [cytosol] + AMP [cytosol] + Hexanoyl-CoA [cytosol] | several | 6.2.1.2, 6.2.1.3 | Cecum_out_p_ctg_gfa_seq_fa_len_circular__623840_622197 or Cecum_out_p_ctg_gfa_seq_fa_len_circular__780876_779227 | -
fatty-acid-CoA ligase (octanoate transport via vectoral Co-A coupling) | ATP [cytosol] + CoA [cytosol] + H+ [extracellular space] + octanoate [extracellular space] -> PPi [cytosol] + 2 H+ [cytosol] + AMP [cytosol] + Octanoyl-CoA [cytosol] | several | 6.2.1.2, 6.2.1.3 | Cecum_out_p_ctg_gfa_seq_fa_len_circular__623840_622197 or Cecum_out_p_ctg_gfa_seq_fa_len_circular__780876_779227 | -
fatty-acid--CoA ligase (octadecynoate) | ATP + CoA + octadecynoate -> PPi + AMP + Octadecynoyl-CoA | cytosol | 6.2.1.2, 6.2.1.3 | Cecum_out_p_ctg_gfa_seq_fa_len_circular__623840_622197 or Cecum_out_p_ctg_gfa_seq_fa_len_circular__780876_779227 | -
fatty-acyl-ACP hydrolase | H2O + Octadecanoyl-ACP -> H+ + ACP + ocdca | cytosol | 3.1.2.14 | - | -
acyl-coenzyme A ligase | ATP + CoA + ocdca -> PPi + H+ + AMP + strcoa | cytosol | 6.2.1.2, 6.2.1.3 | Cecum_out_p_ctg_gfa_seq_fa_len_circular__623840_622197 or Cecum_out_p_ctg_gfa_seq_fa_len_circular__780876_779227 | -
fatty-acid--CoA ligase (Iso-C16:1) | ATP + CoA + Fatty acid (Iso-C16:1) <-> PPi + H+ + AMP + Iso-C16:1 CoA | cytosol | 6.2.1.2, 6.2.1.3 | Cecum_out_p_ctg_gfa_seq_fa_len_circular__623840_622197 or Cecum_out_p_ctg_gfa_seq_fa_len_circular__780876_779227 | -
fatty-acid--CoA ligase (anteiso-C17:1) | ATP + CoA + Fatty acid (Anteiso-C17:1) <-> PPi + H+ + AMP + Anteiso-C17:1 CoA | cytosol | 6.2.1.2, 6.2.1.3 | Cecum_out_p_ctg_gfa_seq_fa_len_circular__623840_622197 or Cecum_out_p_ctg_gfa_seq_fa_len_circular__780876_779227 | -
fatty-acid--CoA ligase (Iso-C17:1) | ATP + CoA + Fatty acid (Iso-C17:1) <-> PPi + H+ + AMP + Iso-C17:1 CoA | cytosol | 6.2.1.2, 6.2.1.3 | Cecum_out_p_ctg_gfa_seq_fa_len_circular__623840_622197 or Cecum_out_p_ctg_gfa_seq_fa_len_circular__780876_779227 | -
fatty-acid--CoA ligase (Iso-C14:0) | ATP + CoA + fa1 -> PPi + AMP + Iso-C14:0 CoA | cytosol | 6.2.1.2, 6.2.1.3 | Cecum_out_p_ctg_gfa_seq_fa_len_circular__623840_622197 or Cecum_out_p_ctg_gfa_seq_fa_len_circular__780876_779227 | -
fatty-acid--CoA ligase (anteiso-C15:0) | ATP + CoA + fa4 -> PPi + AMP + Anteiso-C15:0 CoA | cytosol | 6.2.1.2, 6.2.1.3 | Cecum_out_p_ctg_gfa_seq_fa_len_circular__623840_622197 or Cecum_out_p_ctg_gfa_seq_fa_len_circular__780876_779227 | -
fatty-acid--CoA ligase (Iso-C15:0) | ATP + CoA + fa3 -> PPi + AMP + Iso-C15:0 CoA | cytosol | 6.2.1.2, 6.2.1.3 | Cecum_out_p_ctg_gfa_seq_fa_len_circular__623840_622197 or Cecum_out_p_ctg_gfa_seq_fa_len_circular__780876_779227 | -
fatty-acid--CoA ligase (Iso-C16:0) | ATP + CoA + fa6 -> PPi + AMP + Iso-C16:0 CoA | cytosol | 6.2.1.2, 6.2.1.3 | Cecum_out_p_ctg_gfa_seq_fa_len_circular__623840_622197 or Cecum_out_p_ctg_gfa_seq_fa_len_circular__780876_779227 | -
fatty-acid--CoA ligase (Iso-C17:0) | ATP + CoA + fa11 -> PPi + AMP + Iso-C17:0 CoA | cytosol | 6.2.1.2, 6.2.1.3 | Cecum_out_p_ctg_gfa_seq_fa_len_circular__623840_622197 or Cecum_out_p_ctg_gfa_seq_fa_len_circular__780876_779227 | -
acyl coa transferase (c18:1(c9)) | ATP + CoA + Oleate -> PPi + H+ + AMP + cis-octadec-9-enoyl-coa | cytosol | 6.2.1.2, 6.2.1.3 | Cecum_out_p_ctg_gfa_seq_fa_len_circular__623840_622197 or Cecum_out_p_ctg_gfa_seq_fa_len_circular__780876_779227 | -
RXN-9548 | H2O + Stearoyl-[acyl-carrier protein] -> H+ + ACP + ocdca | cytosol | 3.1.2.14 | - | -